lista-GEM (LabFisUFV/lista-GEM): Terpenoid backbone biosynthesis
Organism: an organism or community that the file does not name
35 reactions and 16 genes.
The model file names no subsystems; reactions are grouped by the subsystem or pathway that their identifiers have in BiGG, VMH, KEGG or MetaCyc, so a group may be only a fragment of its pathway.

1. acetyl-CoA C-acetyltransferase, EC 2.3.1.9
   2 acetyl-CoA -> acetoacetyl-CoA + CoA  (cytoplasm)
   Genes: ODQ70042.1 or ODQ73140.1 or ODQ74452.1 or ODQ76795.1
   Note: Included by getModelFromHomology

2. hydroxymethylglutaryl CoA synthase, EC 2.3.3.10
   acetoacetyl-CoA + acetyl-CoA + H2O -> 3-hydroxy-3-methylglutaryl-CoA + CoA + H+  (cytoplasm)
   Genes: ODQ73086.1
   Note: Included by getModelFromHomology

3. hydroxymethylglutaryl CoA reductase, EC 1.1.1.34
   3-hydroxy-3-methylglutaryl-CoA + 2 H+ + 2 NADPH -> (R)-mevalonate + CoA + 2 NADP(+)  (cytoplasm)
   Genes: ODQ70929.1
   Note: Included by getModelFromHomology

4. mevalonate kinase (atp), EC 2.7.1.36
   (R)-mevalonate + ATP -> (R)-5-phosphomevalonic acid + ADP + H+  (cytoplasm)
   Genes: ODQ69215.1 or ODQ70612.1 or ODQ72613.1
   Note: Included by getModelFromHomology

5. phosphomevalonate kinase, EC 2.7.4.2
   (R)-5-phosphomevalonic acid + ATP -> (R)-5-diphosphomevalonic acid + ADP  (cytoplasm)
   Genes: ODQ75405.1
   Note: Included by getModelFromHomology

6. mevalonate pyrophoshate decarboxylase, EC 4.1.1.33
   (R)-5-diphosphomevalonic acid + ATP -> ADP + CO2 + isopentenyl diphosphate + phosphate  (cytoplasm)
   Genes: ODQ74834.1
   Note: Included by getModelFromHomology

7. dimethylallyltranstransferase, EC 2.5.1.1, 2.5.1.10
   isopentenyl diphosphate + prenyl diphosphate(3-) -> diphosphate + geranyl diphosphate  (cytoplasm)
   Genes: ODQ75043.1
   Note: Included by getModelFromHomology

8. geranyltranstransferase, EC 2.5.1.1, 2.5.1.10
   geranyl diphosphate + isopentenyl diphosphate -> farnesyl diphosphate + diphosphate  (cytoplasm)
   Genes: ODQ75043.1
   Note: Included by getModelFromHomology

9. farnesyltranstransferase, EC 2.5.1.-, 2.5.1.1, 2.5.1.10, 2.5.1.29
   farnesyl diphosphate + isopentenyl diphosphate -> geranylgeranyl diphosphate + diphosphate  (cytoplasm)
   Genes: ODQ75122.1
   Note: Included by getModelFromHomology

10. isopentenyl-diphosphate D-isomerase, EC 5.3.3.2
   isopentenyl diphosphate <-> prenyl diphosphate(3-)  (cytoplasm)
   Genes: ODQ71283.1
   Note: Included by getModelFromHomology

11. mevalonate kinase (ctp), EC 2.7.1.36
   (R)-mevalonate + CTP -> (R)-5-phosphomevalonic acid + CDP + H+  (cytoplasm)
   Genes: ODQ69215.1 or ODQ70612.1 or ODQ72613.1
   Note: Included by getModelFromHomology

12. mevalonate kinase (gtp), EC 2.7.1.36
   (R)-mevalonate + GTP -> (R)-5-phosphomevalonic acid + GDP + H+  (cytoplasm)
   Genes: ODQ69215.1 or ODQ70612.1 or ODQ72613.1
   Note: Included by getModelFromHomology

13. mevalonate kinase (UTP), EC 2.7.1.36
   (R)-mevalonate + UTP -> (R)-5-phosphomevalonic acid + H+ + UDP  (cytoplasm)
   Genes: ODQ69215.1 or ODQ70612.1 or ODQ72613.1
   Note: Included by getModelFromHomology

14. acetyl-CoA C-acetyltransferase, EC 2.3.1.9
   2 acetyl-CoA -> acetoacetyl-CoA + CoA  (mitochondrion)
   Genes: ODQ70042.1 or ODQ73140.1 or ODQ74452.1 or ODQ76795.1
   Note: Included by getModelFromHomology

15. hydroxymethylglutaryl CoA synthase, EC 2.3.3.10
   acetoacetyl-CoA + acetyl-CoA + H2O -> 3-hydroxy-3-methylglutaryl-CoA + CoA + H+  (mitochondrion)
   Genes: ODQ73086.1
   Note: Included by getModelFromHomology

16. cis-prenyltransferase step 01, EC 2.5.1.87
   farnesyl diphosphate + isopentenyl diphosphate -> diphosphate + geranylgeranyl diphosphate  (lipid particle)
   Genes: ODQ71134.1
   Note: Included by getModelFromHomology

17. cis-prenyltransferase step 02, EC 2.5.1.87
   geranylgeranyl diphosphate + isopentenyl diphosphate -> diphosphate + pentaprenyl diphosphate  (lipid particle)
   Genes: ODQ71134.1
   Note: Included by getModelFromHomology

18. cis-prenyltransferase step 03, EC 2.5.1.87
   isopentenyl diphosphate + pentaprenyl diphosphate -> diphosphate + hexaprenyl diphosphate  (lipid particle)
   Genes: ODQ71134.1
   Note: Included by getModelFromHomology

19. cis-prenyltransferase step 04, EC 2.5.1.87
   hexaprenyl diphosphate + isopentenyl diphosphate -> diphosphate + heptaprenyl diphosphate  (lipid particle)
   Genes: ODQ71134.1
   Note: Included by getModelFromHomology

20. cis-prenyltransferase step 05, EC 2.5.1.87
   heptaprenyl diphosphate + isopentenyl diphosphate -> diphosphate + octaprenyl diphosphate  (lipid particle)
   Genes: ODQ71134.1
   Note: Included by getModelFromHomology

21. cis-prenyltransferase step 06, EC 2.5.1.87
   isopentenyl diphosphate + octaprenyl diphosphate -> diphosphate + nonaprenyl diphosphate  (lipid particle)
   Genes: ODQ71134.1
   Note: Included by getModelFromHomology

22. cis-prenyltransferase step 07, EC 2.5.1.87
   isopentenyl diphosphate + nonaprenyl diphosphate -> decaprenyl diphosphate + diphosphate  (lipid particle)
   Genes: ODQ71134.1
   Note: Included by getModelFromHomology

23. cis-prenyltransferase step 08, EC 2.5.1.87
   decaprenyl diphosphate + isopentenyl diphosphate -> diphosphate + undecaprenyl diphosphate  (lipid particle)
   Genes: ODQ71134.1
   Note: Included by getModelFromHomology

24. cis-prenyltransferase step 09, EC 2.5.1.87
   isopentenyl diphosphate + undecaprenyl diphosphate -> diphosphate + dodecaprenyl diphosphate  (lipid particle)
   Genes: ODQ71134.1
   Note: Included by getModelFromHomology

25. cis-prenyltransferase step 10, EC 2.5.1.87
   dodecaprenyl diphosphate + isopentenyl diphosphate -> diphosphate + tridecaprenyl diphosphate  (lipid particle)
   Genes: ODQ71134.1
   Note: Included by getModelFromHomology

26. cis-prenyltransferase step 11, EC 2.5.1.87
   isopentenyl diphosphate + tridecaprenyl diphosphate -> diphosphate + tetradecaprenyl diphosphate  (lipid particle)
   Genes: ODQ71134.1
   Note: Included by getModelFromHomology

27. cis-prenyltransferase step 12, EC 2.5.1.87
   isopentenyl diphosphate + tetradecaprenyl diphosphate -> diphosphate + pentadecaprenyl diphosphate  (lipid particle)
   Genes: ODQ71134.1
   Note: Included by getModelFromHomology

28. cis-prenyltransferase step 13, EC 2.5.1.87
   isopentenyl diphosphate + pentadecaprenyl diphosphate -> diphosphate + hexadecaprenyl diphosphate  (lipid particle)
   Genes: ODQ71134.1
   Note: Included by getModelFromHomology

29. cis-prenyltransferase step 14, EC 2.5.1.87
   hexadecaprenyl diphosphate + isopentenyl diphosphate <-> diphosphate + heptadecaprenyl diphosphate  (lipid particle)
   Genes: ODQ71134.1
   Note: Included by getModelFromHomology

30. cis-prenyltransferase step 15, EC 2.5.1.87
   heptadecaprenyl diphosphate + isopentenyl diphosphate <-> diphosphate + octadecaprenyl diphosphate  (lipid particle)
   Genes: ODQ71134.1
   Note: Included by getModelFromHomology

31. cis-prenyltransferase step 16, EC 2.5.1.87
   isopentenyl diphosphate + octadecaprenyl diphosphate -> diphosphate + nonadecaprenyl diphosphate  (lipid particle)
   Genes: ODQ71134.1
   Note: Included by getModelFromHomology

32. cis-prenyltransferase step 17, EC 2.5.1.87
   isopentenyl diphosphate + nonadecaprenyl diphosphate -> diphosphate + icosaprenyl diphosphate  (lipid particle)
   Genes: ODQ71134.1
   Note: Included by getModelFromHomology

33. cis-prenyltransferase step 18, EC 2.5.1.87
   icosaprenyl diphosphate + isopentenyl diphosphate -> diphosphate + henicosaprenyl diphosphate  (lipid particle)
   Genes: ODQ71134.1
   Note: Included by getModelFromHomology

34. cis-prenyltransferase step 19, EC 2.5.1.87
   henicosaprenyl diphosphate + isopentenyl diphosphate -> diphosphate + docosaprenyl diphosphate  (lipid particle)
   Genes: ODQ71134.1
   Note: Included by getModelFromHomology

35. trans-pentaprenyltranstransferase, EC 2.5.1.-
   isopentenyl diphosphate + pentaprenyl diphosphate -> diphosphate + hexaprenyl diphosphate  (mitochondrion)
   Genes: ODQ72491.1
   Note: Included by getModelFromHomology

Genes: ODQ70042.1, ODQ73140.1, ODQ74452.1, ODQ76795.1, ODQ71134.1, ODQ75043.1, ODQ75122.1, ODQ70929.1, ODQ73086.1, ODQ71283.1, ODQ69215.1, ODQ70612.1, ODQ72613.1, ODQ74834.1, ODQ75405.1, ODQ72491.1